Vitamin D metabolism in Homo sapiens
Subsystem of blankName (saracardoso/Metabolic_Models), a genome-scale metabolic model of Homo sapiens. It holds 28 reactions and 10 genes.

1. MAR02117, EC 1.14.13.-
   H+ + NADPH + O2 + vitamin D3 => calcidiol + H2O + NADP+  (mitochondria)
   Genes: CYP2E1 or CYP27A1
   Evidence: PMID 7937829
   KEGG R03611 Closed in the default model.

2. MAR02130, EC 1.14.13.-
   23s,25-dihydroxyvitamin D3 + H2O + NADP+ <=> calcidiol + H+ + NADPH + O2  (mitochondria)
   Genes: COQ6 or CYP2E1 or CYP4V2
   Evidence: PMID 11012668
   MetaNetX MNXR103505

3. MAR02138, EC 1.14.13.126
   calcidiol + H+ + NADPH + O2 => (24R)-24,25-dihydroxycalciol + H2O + NADP+  (mitochondria)
   Genes: CYP24A1
   Evidence: PMID 12466393, 12485911 Closed in the default model.

4. MAR02140, EC 1.14.13.126
   (24R)-24,25-dihydroxycalciol + H+ + NADH + O2 => calcitetrol + H2O + NAD+  (mitochondria)
   Genes: CYP24A1 Closed in the default model.

5. MAR02143, EC 1.14.13.-
   calcitetrol + H+ + NADPH + O2 => 24-oxo-1alpha,25-dihydroxyvitamin D3 + 2 H2O + NADP+  (mitochondria)
   Genes: COQ6 or CYP2E1 or CYP4V2

6. MAR02145, EC 1.14.13.-
   24-oxo-1alpha,25-dihydroxyvitamin D3 + H+ + NADPH + O2 => 24-oxo-1alpha,23,25-trihydroxyvitamin D3 + H2O + NADP+  (mitochondria)
   Genes: COQ6 or CYP2E1 or CYP4V2
   Evidence: PMID 11012668
   MetaNetX MNXR103763

7. MAR08006
   (24R)-24,25-dihydroxycalciol + H+ + NADPH + O2 => calcitetrol + H2O + NADP+  (mitochondria) Closed in the default model.

8. RE1309M, EC 3.4.24.16
   (24R)-24,25-dihydroxycalciol + H+ + NADH + O2 => 23S,25,26-trihydroxyvitamin D3 + H2O + NAD+  (mitochondria)
   Genes: CYP24A1
   Evidence: PMID 11012668
   MetaNetX MNXR103507 Closed in the default model.

9. MAR02134, EC 1.14.13.-
   23S,25,26-trihydroxyvitamin D3 + O2 => 25-hydroxyvitamin D3-26,23-lactol + H2O2  (mitochondria)
   Genes: COQ6 or CYP2E1 or CYP4V2
   Evidence: PMID 11012668
   MetaNetX MNXR103508

10. MAR02136, EC 1.14.13.-
   25-hydroxyvitamin D3-26,23-lactol + O2 => 25-hydroxyvitamin D3-26,23-lactone + H2O2  (mitochondria)
   Genes: COQ6 or CYP2E1 or CYP4V2
   Evidence: PMID 11012668
   MetaNetX MNXR103509

11. MAR08008
   calcidiol + H+ + NADPH + O2 => calcitriol + H2O + NADP+  (mitochondria)
   Genes: LRP2 and CUBN and CYP27B1 and GC
   KEGG R03610; MetaNetX MNXR94738 Closed in the default model.

12. MAR02132, EC 1.14.13.-
   23s,25-dihydroxyvitamin D3 + H+ + NADH + O2 => 23S,25,26-trihydroxyvitamin D3 + H2O + NAD+  (mitochondria)
   Genes: COQ6 or CYP2E1 or CYP4V2
   Evidence: PMID 11012668
   MetaNetX MNXR103507

13. MAR07996, EC 1.14.13.15
   H+ + NADPH + O2 + vitamin D2 => 25-hydroxyvitamin D2 + H2O + NADP+  (mitochondria)
   Genes: CYP27A1
   MetaNetX MNXR105200

14. MAR07999, EC 1.14.13.126
   25-hydroxyvitamin D2 + H+ + NADPH + O2 => 24R,25-dihyoxyvitamin D2 + H2O + NADP+  (mitochondria)
   Genes: CYP24A1 Closed in the default model.

15. MAR08004
   25-hydroxyvitamin D2 + H+ + NADPH + O2 => 1-alpha,25-dihydroxyvitamin D2 + H2O + NADP+  (mitochondria)
   Genes: LRP2 and CUBN and CYP27B1 and GC
   MetaNetX MNXR94740 Closed in the default model.

16. MAR08011
   previtamin D3 => provitamin D3  (cytosol)
   MetaNetX MNXR103353 Closed in the default model.

17. MAR02114
   provitamin D3 => vitamin D3  (cytosol)
   KEGG R03311; MetaNetX MNXR125322

18. MAR02115, EC 1.14.13.159
   H+ + NADPH + O2 + vitamin D3 => calcidiol + H2O + NADP+  (cytosol)
   Genes: CYP2R1
   Evidence: PMID 15465040, 7937829
   KEGG R03611; MetaNetX MNXR96979 Closed in the default model.

19. MAR02118, EC 1.14.13.13
   calcidiol + H+ + NADPH + O2 => calcitriol + H2O + NADP+  (cytosol)
   Genes: LRP2 and CUBN and CYP27B1 and GC
   Evidence: PMID 11856765, 12855575
   KEGG R03610; MetaNetX MNXR124828 Closed in the default model.

20. MAR02129, EC 1.14.13.-
   calcidiol + H+ + NADPH + O2 => 23s,25-dihydroxyvitamin D3 + H2O + NADP+  (cytosol)
   Genes: COQ6 or CYP2E1 or CYP4V2
   Evidence: PMID 11012668
   MetaNetX MNXR103505

21. MAR02131, EC 1.14.13.-
   23s,25-dihydroxyvitamin D3 + H+ + NADH + O2 => 23S,25,26-trihydroxyvitamin D3 + H2O + NAD+  (cytosol)
   Genes: COQ6 or CYP2E1 or CYP4V2
   Evidence: PMID 11012668
   MetaNetX MNXR103506

22. MAR02133, EC 1.14.13.-
   23S,25,26-trihydroxyvitamin D3 + O2 => 25-hydroxyvitamin D3-26,23-lactol + H2O2  (cytosol)
   Genes: COQ6 or CYP2E1 or CYP4V2
   Evidence: PMID 11012668
   MetaNetX MNXR103508

23. MAR02135, EC 1.14.13.-
   25-hydroxyvitamin D3-26,23-lactol + O2 => 25-hydroxyvitamin D3-26,23-lactone + H2O2  (cytosol)
   Genes: COQ6 or CYP2E1 or CYP4V2
   Evidence: PMID 11012668
   MetaNetX MNXR103509

24. MAR02137, EC 1.14.13.126
   calcidiol + H+ + NADPH + O2 => (24R)-24,25-dihydroxycalciol + H2O + NADP+  (cytosol)
   Genes: CYP24A1
   Evidence: PMID 12466393, 12485911
   MetaNetX MNXR94736

25. MAR02139, EC 1.14.13.126
   (24R)-24,25-dihydroxycalciol + H+ + NADH + O2 => calcitetrol + H2O + NAD+  (cytosol)
   Genes: CYP24A1

26. MAR02142, EC 1.14.13.-
   calcitetrol + H+ + NADPH + O2 => 24-oxo-1alpha,25-dihydroxyvitamin D3 + 2 H2O + NADP+  (cytosol)
   Genes: COQ6 or CYP2E1 or CYP4V2

27. MAR02144, EC 1.14.13.-
   24-oxo-1alpha,25-dihydroxyvitamin D3 + H+ + NADPH + O2 => 24-oxo-1alpha,23,25-trihydroxyvitamin D3 + H2O + NADP+  (cytosol)
   Genes: COQ6 or CYP2E1 or CYP4V2
   Evidence: PMID 11012668
   MetaNetX MNXR103763

28. MAR08014
   previtamin D3 => vitamin D3  (cytosol)
   MetaNetX MNXR105197 Closed in the default model.

Genes: CYP2R1, CYP2E1, CYP27A1, LRP2, CUBN, CYP27B1, GC, COQ6, CYP4V2, CYP24A1